Roseibacterium-elongatum (paromita98/RECONSTRUCTION-OF-GENOME-SCALE-METABOLIC-MODEL): (S)-propane-1,2-diol degradation
Organism: Roseicyclus elongatus
17 reactions and 1 gene.

reaction | equation | compartment | EC | gene rule | PMID
Ethanol:NAD+ oxidoreductase | NAD + Ethanol ⇌ H+ + NADH + Acetaldehyde | cytosol | 1.1.1.1 | - | -
Glycerol:NAD+ oxidoreductase | NAD + Glycerol ⇌ H+ + NADH + D-Glyceraldehyde | cytosol | 1.1.1.1 | - | -
Retinol:NAD+ oxidoreductase | NAD + Retinol ⇌ H+ + NADH + Retinal | cytosol | 1.1.1.105 | NZ_CP004372_1_1499462_1498662 | -
Propane-1,3-diol:NAD+ 1-oxidoreductase | H+ + NADH + Propanal ⇌ NAD + Optal | cytosol | 1.1.1.1 | - | -
Phenylethylalcohol:NAD+ oxidoreductase | NAD + 2-phenylethanol ⇌ H+ + NADH + alpha-Tolualdehyde | cytosol | 1.1.1.1 | - | -
4-Hydroxyphenylethanol:NAD+ oxidoreductase | NAD + Tyrosol ⇌ H+ + NADH + 4-Hydroxyphenylacetaldehyde | cytosol | 1.1.1.1 | - | -
rxn03282 | NAD + 5beta-Cholestane-3alpha,7alpha,26-triol ⇌ H+ + NADH + 3alpha,7alpha-Dihydroxy-5beta-cholestan-26-al | cytosol | 1.1.1.1 | - | -
3,4-Dihydroxyphenylethyleneglycol:NAD+ oxidoreductase | NAD + 3,4-Dihydroxyphenylethyleneglycol ⇌ H+ + NADH + 3,4-Dihydroxymandelaldehyde | cytosol | 1.1.1.1 | - | -
3-Methylbutanol:NAD(P) oxidoreductase | NAD + Isoamyl alcohol ⇌ H+ + NADH + 3-Methylbutanal | cytosol | 1.1.1.1 | - | -
1-hydroxymethylnaphthalene:NAD+ oxidoreductase | NAD + 1-Naphthalenemethanol ⇌ H+ + NADH + 1-Naphthaldehyde | cytosol | 1.1.1.1 | - | -
(2-naphthyl)methanol:NAD+ oxidoreductase | NAD + (2-Naphthyl)methanol ⇌ H+ + NADH + 2-Naphthaldehyde | cytosol | 1.1.1.1 | - | -
Trichloroethanol:NAD+ oxidoreductase | H+ + NADH + Chloral hydrate → H2O + NAD + Trichloroethanol | cytosol | 1.1.1.1 | - | -
alcophosphamide:NAD+ oxidoreductase | H+ + NADH + Aldophosphamide ⇌ NAD + Alcophosphamide | cytosol | 1.1.1.1 | - | -
2-phenyl-1,3-propanediol monocarbamate:NAD+ oxidoreductase | NAD + 2-Phenyl-1,3-propanediol monocarbamate ⇌ H+ + NADH + 3-Carbamoyl-2-phenylpropionaldehyde | cytosol | 1.1.1.1 | - | -
4-hydroxy-5-phenyltetrahydro-1,3-oxazin-2-one:NAD+ oxidoreductase | NAD + 4-Hydroxy-5-phenyltetrahydro-1,3-oxazin-2-one ⇌ H+ + NADH + 5-Phenyl-1,3-oxazinane-2,4-dione | cytosol | 1.1.1.1 | - | -
trans-3-Chloro-2-propene-1-ol:NAD+ oxidoreductase | NAD + trans-3-Chloro-2-propene-1-ol ⇌ H+ + NADH + 3-Chloroallyl aldehyde | cytosol | 1.1.1.1 | - | -
cis-3-Chloro-2-propene-1-ol:NAD+ oxidoreductase | NAD + cis-3-Chloro-2-propene-1-ol ⇌ H+ + NADH + cis-3-Chloroallyl aldehyde | cytosol | 1.1.1.1 | - | -